# Inositol phosphate metabolism - Hydrogenophaga sp. PBC
KEGG pathway hyb00562
Organism: Hydrogenophaga sp. PBC (Prokaryotes > Bacteria > Betaproteobacteria > Hydrogenophaga)
Projected from a reference pathway through KEGG orthologs, so not all of it need apply to this organism.
Class: Metabolism > Carbohydrate metabolism

## Reactions
* 1D-myo-Inositol 3-phosphate => myo-Inositol. 1D-myo-Inositol 3-phosphate + H2O <=> myo-Inositol + Orthophosphate (R01187, EC 3.1.3.25). Catalysed by myo-inositol-1(or 4)-monophosphatase: Q5W_13785.
* Inositol 1-phosphate => myo-Inositol. Inositol 1-phosphate + H2O <=> myo-Inositol + Orthophosphate (R01185, EC 3.1.3.25). Catalysed by myo-inositol-1(or 4)-monophosphatase: Q5W_13785.
* 3-Oxopropanoate => Acetyl-CoA. 3-Oxopropanoate + CoA + NAD+ <=> Acetyl-CoA + CO2 + NADH + H+ (R00705, EC 1.2.1.18, 1.2.1.27). Catalysed by malonate-semialdehyde dehydrogenase (acetylating) / methylmalonate-semialdehyde dehydrogenase: Q5W_21665.
* 3-Oxopropanoate => Acetyl-CoA. 3-Oxopropanoate + CoA + NADP+ <=> Acetyl-CoA + CO2 + NADPH + H+ (R00706, EC 1.2.1.18). Catalysed by malonate-semialdehyde dehydrogenase (acetylating) / methylmalonate-semialdehyde dehydrogenase: Q5W_21665.
* Glycerone phosphate => D-Glyceraldehyde 3-phosphate. D-Glyceraldehyde 3-phosphate <=> Glycerone phosphate (R01015, EC 5.3.1.1). Catalysed by triosephosphate isomerase (TIM): Q5W_13600.
* myo-Inositol 4-phosphate => myo-Inositol. myo-Inositol 4-phosphate + H2O <=> myo-Inositol + Orthophosphate (R01186, EC 3.1.3.25). Catalysed by myo-inositol-1(or 4)-monophosphatase: Q5W_13785.
